Cardiolipin Biosynthesis CL(16:1(9Z)/16:0/18:2(9Z,12Z)/16:0) (SMP0077706, PW078722)

Organism: Bos taurus
Category: Metabolic

Summary
Cardiolipin (CL) is an important component of the inner mitochondrial membrane where it constitutes about 20% of the total lipid composition. It is essential for the optimal function of numerous enzymes that are involved in mitochondrial energy metabolism. (Wikipedia) Cardiolipin biosynthesis occurs mainly in the mitochondria, but there also exists an alternative synthesis route for CDP-diacylglycerol that takes place in the endoplasmic reticulum. This second route may supplement this pathway. All membrane-localized enzymes are coloured dark green in the image. First, dihydroxyacetone phosphate (or glycerone phosphate) from glycolysis is used by the cytosolic enzyme glycerol-3-phosphate dehydrogenase [NAD(+)] to synthesize sn-glycerol 3-phosphate. Second, the mitochondrial outer membrane enzyme glycerol-3-phosphate acyltransferase esterifies an acyl-group to the sn-1 position of sn-glycerol 3-phosphate to form 1-acyl-sn-glycerol 3-phosphate (lysophosphatidic acid or LPA). Third, the enzyme 1-acyl-sn-glycerol-3-phosphate acyltransferase converts LPA into phosphatidic acid (PA or 1,2-diacyl-sn-glycerol 3-phosphate) by esterifying an acyl-group to the sn-2 position of the glycerol backbone. PA is then transferred to the inner mitochondrial membrane to continue cardiolipin synthesis. Fourth, magnesium-dependent phosphatidate cytidylyltransferase catalyzes the conversion of PA into CDP-diacylglycerol. Fifth, CDP-diacylglycerol--glycerol-3-phosphate 3-phosphatidyltransferase synthesizes phosphatidylglycerophosphate (PGP). Sixth, phosphatidylglycerophosphatase and protein-tyrosine phosphatase dephosphorylates PGP to form phosphatidylglycerol (PG). Last, cardiolipin synthase catalyzes the synthesis of cardiolipin by transferring a phosphatidyl group from a second CDP-diacylglycerol to PG. It requires a divalent metal cation cofactor.

Proteins
Glycerol-3-phosphate dehydrogenase [NAD(+)], cytoplasmic (GPD1, Q5EA88); Phosphatidate cytidylyltransferase 2 (CDS2, A0JNC1); Dihydroxyacetone phosphate acyltransferase (GNPAT, A4IF87); CDP-diacylglycerol--glycerol-3-phosphate 3-phosphatidyltransferase, mitochondrial (PGS1, Q2KJ28); CRLS1 protein (CRLS1, A5PJS7); Protein tyrosine phosphatase, mitochondrial 1 (PTPMT1, Q2NKZ7); 1-acyl-sn-glycerol-3-phosphate acyltransferase delta (AGPAT4, Q5E9R2)

Metabolites
CDP-DG(16:1(9Z)/16:0); CDP-DG(18:2(9Z,12Z)/16:0); CL(16:1(9Z)/16:0/18:2(9Z,12Z)/16:0); Coenzyme A; Cytidine monophosphate; Cytidine triphosphate; Dihydroxyacetone phosphate; Glycerol 3-phosphate; Hydrogen Ion; LPA(16:1(9Z)/0:0); NAD; NADH; PA(16:1(9Z)/16:0); PG(16:1(9Z)/16:0); PGP(16:1(9Z)/16:0); Palmitoleyl-CoA; Palmityl-CoA; Phosphate; Pyrophosphate; Water

Reactions and transport
1. NADH + Dihydroxyacetone phosphate + Hydrogen Ion => NAD + Glycerol 3-phosphate; catalysed by Glycerol-3-phosphate dehydrogenase [NAD(+)], cytoplasmic (GPD1)
2. Palmitoleyl-CoA + Glycerol 3-phosphate => Coenzyme A + LPA(16:1(9Z)/0:0); catalysed by Dihydroxyacetone phosphate acyltransferase (GNPAT)
3. LPA(16:1(9Z)/0:0) + Palmityl-CoA => Coenzyme A + PA(16:1(9Z)/16:0); catalysed by 1-acyl-sn-glycerol-3-phosphate acyltransferase delta (AGPAT4)
4. Transport: PA(16:1(9Z)/16:0) [Mitochondrial Outer Membrane] => PA(16:1(9Z)/16:0) [Mitochondrial Inner Membrane]
5. Cytidine triphosphate + PA(16:1(9Z)/16:0) => CDP-DG(16:1(9Z)/16:0) + Pyrophosphate; catalysed by Phosphatidate cytidylyltransferase 2 (CDS2); EC 2.7.7.41
6. CDP-DG(16:1(9Z)/16:0) + Glycerol 3-phosphate => Cytidine monophosphate + PGP(16:1(9Z)/16:0); catalysed by CDP-diacylglycerol--glycerol-3-phosphate 3-phosphatidyltransferase, mitochondrial (PGS1); EC 2.7.8.5
7. PGP(16:1(9Z)/16:0) + Water => PG(16:1(9Z)/16:0) + Phosphate; catalysed by Protein tyrosine phosphatase, mitochondrial 1 (PTPMT1)
8. PG(16:1(9Z)/16:0) + CDP-DG(18:2(9Z,12Z)/16:0) => Cytidine monophosphate + CL(16:1(9Z)/16:0/18:2(9Z,12Z)/16:0); catalysed by CRLS1 protein (CRLS1)

Linked pathways
Glycolysis via Dihydroxyacetone phosphate